One subsystem of 1225197.5 (emmamglass/PATHGENN), a genome-scale metabolic model of Streptococcus mutans B04Sm5: 61 reactions and 50 genes.
The model file names no subsystems; reactions are grouped by the subsystem or pathway that their identifiers have in BiGG, VMH, KEGG or MetaCyc, so a group may be only a fragment of its pathway.
Gene identifiers with a prefix, such as stf:Ssal_01083, appear to be sequence matches in KEGG and can belong to other species.

- dCMP + H2O → Deoxycytidine + Phosphate in the cytosol. 5'-Nucleotidase (Dcmp) (EC 3.1.3.-, 3.1.3.5), encoded by stf:Ssal_01083 or llm:llmg_0192 or paee:R70331_06225 or bih:BIP78_1623.
- H2O + H+ + Deoxycytidine ⇌ NH3 + Deoxyuridine in the cytosol. Deoxycytidine aminohydrolase (EC 3.5.4.14, 3.5.4.5), encoded by sagp:V193_04415 or smut:SMUGS5_04975.
- ATP + Deoxyuridine ⇌ ADP + H+ + dUMP in the cytosol. ATP:deoxyuridine 5'-phosphotransferase (EC 2.7.1.21), encoded by smua:SMUFR_0949.
- dUMP + H2O → Deoxyuridine + Phosphate in the cytosol. 5'-Nucleotidase (Dump) (EC 3.1.3.5), encoded by stf:Ssal_01083 or llm:llmg_0192 or paee:R70331_06225 or bih:BIP78_1623.
- Phosphate + Deoxyuridine ⇌ Uracil + deoxyribose-1-phosphate in the cytosol. deoxyuridine:orthophosphate 2-deoxy-D-ribosyltransferase (EC 2.4.2.1, 2.4.2.23, 2.4.2.3), encoded by smu:SMU_1227 or spoa:EQM13_03920 or smut:SMUGS5_04985 or smc:SmuNN2025_0824.
- Uracil + PRPP → PPi + H+ + UMP in the cytosol. UMP diphosphorylase (EC 2.4.2.9), encoded by smu:SMU_856 or smu:SMU_1673.
- H2O + UMP → Uridine + Phosphate in the cytosol. Rxnqt-4150 (EC 3.1.3.5), encoded by stf:Ssal_01083 or llm:llmg_0192 or paee:R70331_06225 or bih:BIP78_1623.
- ITP + Uridine ⇌ IDP + H+ + UMP in the cytosol. ITP:uridine 5'-phosphotransferase (EC 2.7.1.48), encoded by smu:SMU_1386.
- ITP + Cytidine ⇌ CMP + H+ + IDP in the cytosol. ITP:cytidine 5'-phosphotransferase (EC 2.7.1.48), encoded by smu:SMU_1386.
- ATP + H+ + UMP ⇌ ADP + UDP in the cytosol. Ump Kinase (EC 2.7.4.14, 2.7.4.22, 2.7.4.4), encoded by smc:SmuNN2025_1303 or smut:SMUGS5_07315.
- Uridine + dUTP ⇌ H+ + UMP + dUDP in the cytosol. dUTP:uridine 5'-phosphotransferase (EC 2.7.1.48), encoded by smu:SMU_1386.
- dGTP + Uridine ⇌ H+ + UMP + dGDP in the cytosol. dGTP:uridine 5'-phosphotransferase (EC 2.7.1.48), encoded by smu:SMU_1386.
- GTP + Uridine ⇌ GDP + H+ + UMP in the cytosol. GTP:uridine 5'-phosphotransferase (EC 2.7.1.48), encoded by smu:SMU_1386.
- UTP + Uridine ⇌ UDP + H+ + UMP in the cytosol. UTP:uridine 5'-phosphotransferase (EC 2.7.1.48), encoded by smu:SMU_1386.
- Uridine + dCTP ⇌ H+ + UMP + dCDP in the cytosol. dCTP:uridine 5'-phosphotransferase (EC 2.7.1.48), encoded by smu:SMU_1386.
- Uridine + TTP ⇌ H+ + UMP + dTDP in the cytosol. dTTP:uridine 5'-phosphotransferase (EC 2.7.1.48), encoded by smu:SMU_1386.
- ATP + Uridine ⇌ ADP + H+ + UMP in the cytosol. ATP:uridine 5'-phosphotransferase (EC 2.7.1.48), encoded by smu:SMU_1386.
- dATP + Uridine ⇌ H+ + UMP + dADP in the cytosol. dATP:uridine 5'-phosphotransferase (EC 2.7.1.48), encoded by smu:SMU_1386.
- dATP + Cytidine ⇌ CMP + H+ + dADP in the cytosol. dATP:cytidine 5'-phosphotransferase (EC 2.7.1.48), encoded by smu:SMU_1386.
- TTP + Cytidine ⇌ dTDP + CMP + H+ in the cytosol. dTTP:cytidine 5'-phosphotransferase (EC 2.7.1.48), encoded by smu:SMU_1386.
- ATP + H+ + dTMP ⇌ ADP + dTDP in the cytosol. Thymidylate Kinase (EC 2.7.4.12, 2.7.4.13, 2.7.4.9), encoded by smut:SMUGS5_07505.
- ATP + H+ + dCMP ⇌ dCDP + ADP in the cytosol. Cytidylate Kinase (EC 2.7.4.14, 2.7.4.25), encoded by smc:SmuNN2025_1303.
- CDP + trdrd ⇌ H2O + dCDP + trdox in the cytosol. 2'-Deoxycytidine diphosphate:oxidized-thioredoxin 2'-oxidoreductase (EC 1.17.4.1), encoded by jpo:G7058_09485 or abi:Aboo_1160 or smc:SmuNN2025_1323 or smut:SMUGS5_02940.
- dCTP + Cytidine ⇌ CMP + H+ + dCDP in the cytosol. dCTP:cytidine 5'-phosphotransferase (EC 2.7.1.48), encoded by smu:SMU_1386.
- trdrd + UDP ⇌ dUDP + trdox + H2O in the cytosol. 2'-Deoxyuridine 5'-diphosphate:oxidized-thioredoxin (EC 1.17.4.1), encoded by jpo:G7058_09485 or abi:Aboo_1160 or smc:SmuNN2025_1323 or smut:SMUGS5_02940.
- dUTP + Cytidine ⇌ CMP + H+ + dUDP in the cytosol. dUTP:cytidine 5'-phosphotransferase (EC 2.7.1.48), encoded by smu:SMU_1386.
- ATP + H+ + dUMP ⇌ ADP + dUDP in the cytosol. ATP:dUMP phosphotransferase (EC 2.7.4.4, 2.7.4.9), encoded by smut:SMUGS5_07505.
- NADPH + H+ + trdox ⇌ NADP + trdrd in the cytosol. Thioredoxin Reductase (Nadph) (EC 1.6.4.5, 1.8.1.9), encoded by smu:SMU_463 or ran:Riean_0106 or taci:TDSAC_0959 or cln:UPTC3659_1133 or lfs:HFV01_06515 or hcv:FTV88_2844 or bprc:D521_1445.
- dGTP + Cytidine ⇌ CMP + H+ + dGDP in the cytosol. dGTP:cytidine 5'-phosphotransferase (EC 2.7.1.48), encoded by smu:SMU_1386.
- H2O + H+ + Cytidine ⇌ NH3 + Uridine in the cytosol. Cytidine Deaminase (EC 3.5.4.5), encoded by sagp:V193_04415 or smut:SMUGS5_04975.
- Phosphate + Uridine ⇌ Uracil + Ribose 1-phosphate in the cytosol. Uridine:Phosphate Alpha-D-Ribosyltransferase (EC 2.4.2.2, 2.4.2.3), encoded by spoa:EQM13_03920 or smut:SMUGS5_04985.
- Cytosine + Ribose 1-phosphate → Phosphate + Cytidine in the cytosol. Cytidine:orthophosphate alpha-D-ribosyltransferase (EC 2.4.2.2), encoded by smut:SMUGS5_04985.
- UTP + Cytidine ⇌ UDP + CMP + H+ in the cytosol. UTP:cytidine 5'-phosphotransferase (EC 2.7.1.48), encoded by smu:SMU_1386.
- ATP + Cytidine ⇌ ADP + CMP + H+ in the cytosol. ATP:cytidine 5'-phosphotransferase (EC 2.7.1.-, 2.7.1.213, 2.7.1.48), encoded by smu:SMU_1386.
- GTP + Cytidine ⇌ GDP + CMP + H+ in the cytosol. GTP:cytidine 5'-phosphotransferase (EC 2.7.1.-, 2.7.1.48), encoded by smu:SMU_1386.
- Phosphate + Thymidine ⇌ deoxyribose-1-phosphate + Thymine in the cytosol. Thymidine:Phosphate Deoxy-Alpha-D-Ribosyltransferase (EC 2.4.2.2, 2.4.2.4), encoded by smut:SMUGS5_04985.
- 5-Methylcytosine + H2O + H+ ⇌ Thymine + NH3 in the cytosol. 5-Methylcytosine aminohydrolase (EC 3.5.4.1), encoded by nma:NMA1129.
- 5-10-Methylenetetrahydrofolate + dUMP → dTMP + Dihydrofolate in the cytosol. 5,10-Methylenetetrahydrofolate:dUMP C-methyltransferase (EC 2.1.1.45), encoded by smc:SmuNN2025_1083.
- dTMP + H2O → Thymidine + Phosphate in the cytosol. 5'-nucleotidase (dTMP) (EC 3.1.3.35, 3.1.3.5), encoded by stf:Ssal_01083 or llm:llmg_0192 or paee:R70331_06225 or bih:BIP78_1623.
- Thymidine + ATP ⇌ dTMP + ADP + H+ in the cytosol. ATP:thymidine 5'-phosphotransferase (EC 2.7.1.21), encoded by smua:SMUFR_0949.
- H2O + H+ + dCMP ⇌ NH3 + dUMP in the cytosol. Dcmp Aminohydrolase (EC 3.5.4.12), encoded by smu:SMU_1849.
- 2',3'-Cyclic UMP + H2O ⇌ 3'-UMP + H+ in the cytosol. 2',3'-Cyclic UMP 3'-nucleotidohydrolase (EC 3.1.4.16), encoded by stf:Ssal_01083.
- H2O + 3'-UMP → Phosphate + Uridine in the cytosol. 3'-nucleotidase (3'-UMP) (EC 3.1.3.6), encoded by stf:Ssal_01083.
- CMP + H2O → Cytidine + Phosphate in the cytosol. Cytidine-5'-Monophosphate Phosphohydrolase (EC 3.1.3.5, 3.1.3.91), encoded by stf:Ssal_01083 or llm:llmg_0192 or paee:R70331_06225 or bih:BIP78_1623.
- 2',3'-Cyclic CMP + H2O ⇌ 3'-CMP + H+ in the cytosol. 2',3'-Cyclic CMP 3'-nucleotidohydrolase (EC 3.1.4.16), encoded by stf:Ssal_01083.
- H2O + 3'-CMP → Phosphate + Cytidine in the cytosol. 3'-nucleotidase (3'-cMP) (EC 3.1.3.6), encoded by stf:Ssal_01083.
- ATP + CMP + H+ ⇌ CDP + ADP in the cytosol. Cytidylate Kinase (EC 2.7.4.14, 2.7.4.25), encoded by smc:SmuNN2025_1303.
- Cytosine + H2O + H+ → Uracil + NH3 in the cytosol. Cytosine aminohydrolase (EC 3.5.4.1), encoded by nma:NMA1129.
- dUTP + H2O → PPi + 2 H+ + dUMP in the cytosol. Dutp Pyrophosphatase (EC 3.6.1.19, 3.6.1.23), encoded by ntr:B0W44_04475 or smc:SmuNN2025_1625 or smj:SMULJ23_0419.
- Orotidylic acid + H+ → CO2 + UMP in the cytosol. ODCase (EC 4.1.1.23), encoded by smu:SMU_1222.
- Hydracrylic acid + NADP ⇌ 3-Oxopropanoate + NADPH + H+ in the cytosol. 3-Hydroxypropionate:Nadp+ Oxidoreductase (EC 1.1.1.-, 1.1.1.298), encoded by psez:HME7025_01674 or smc:SmuNN2025_0993.
- H2O + 2 ATP + L-Glutamine + H2CO3 → Carbamoylphosphate + 2 ADP + Phosphate + L-Glutamate + 2 H+ in the cytosol. CARBPSYN-RXN (EC 6.3.5.5), encoded by pmo:Pmob_1700 or smu:SMU_859 or haxi:HAALTHF_04080n or bvu:BVU_4041 or smut:SMUGS5_03820.
- L-Aspartate + Carbamoylphosphate → Phosphate + H+ + N-Carbamoyl-L-aspartate in the cytosol. ASPCARBTRANS-RXN (EC 2.1.3.2), encoded by smj:SMULJ23_1154.
- N-Carbamoyl-L-aspartate + H+ ⇌ H2O + S-Dihydroorotate in the cytosol. Dihydroorotase (EC 3.5.2.3), encoded by smut:SMUGS5_05385.
- S-Dihydroorotate + O2 → Orotate + H2O2 in the cytosol. Dihydroorotate Dehydrogenase (Ambiguous) (EC 1.3.3.1, 1.3.98.1), encoded by smu:SMU_595.
- NAD + S-Dihydroorotate ⇌ NADH + H+ + Orotate in the cytosol. (S)-Dihydroorotate:Nad+ Oxidoreductase (EC 1.3.1.14, 1.3.3.2), encoded by cow:Calow_1168 or smc:SmuNN2025_0830.
- PPi + H+ + Orotidylic acid ⇌ PRPP + Orotate in the cytosol. OPRT (EC 2.4.2.10), encoded by smc:SmuNN2025_0832.
- (2Z)-3-(carbamoylamino)prop-2-eneperoxoic acid + H2O ⇌ (2Z)-3-aminoprop-2-eneperoxoic acid + H+ + Carbamate in the cytosol. (Z)-3-ureidoacrylate-peracid amidohydrolase (EC 3.5.1.-, 3.5.1.110), encoded by nev:NTE_00844.
- (2Z)-3-(carbamoylamino)prop-2-enoate + H2O → (2Z)-3-aminoprop-2-enoate + H+ + Carbamate in the cytosol. Ureidoacrylate Amidohydrolase (EC 3.5.1.110), encoded by nev:NTE_00844.
- H2O + ATP + L-Glutamine + UTP → ADP + Phosphate + L-Glutamate + CTP + 2 H+ in the cytosol. CTP synthase (EC 6.3.4.2), encoded by smu:SMU_97.
- ATP + NH3 + UTP → ADP + Phosphate + CTP + 2 H+ in the cytosol. Utp:Ammonia Ligase (Adp-Forming) (EC 6.3.4.2), encoded by smu:SMU_97.

Subsystem: Pyrimidine metabolism